Metabolic pathways - Methylomonas methanica (part 1 of 7)
KEGG pathway mmt01100
Organism: Methylomonas methanica (Prokaryotes > Bacteria > other Gammaproteobacteria > Methylomonas)
The steps and any description are KEGG's general ones. This genome's genes are matched to them by orthology.
Class: Pathway map

## Fatty acid biosynthesis, elongation (module M00083, complete in this genome)
(1) Acetyl-[acyl-carrier protein] + Malonyl-[acyl-carrier protein] <=> Acetoacetyl-[acp]. Acetyl-[acyl-carrier protein] + Malonyl-[acyl-carrier protein] <=> Acetoacetyl-[acp] + CO2 + Acyl-carrier protein (R04355, EC 2.3.1.179, 2.3.1.41). Catalysed by 3-oxoacyl-[acyl-carrier-protein] synthase I: Metme_0336, Metme_2450, Metme_4175; 3-oxoacyl-[acyl-carrier-protein] synthase II: Metme_3490, Metme_4178.
(2) Acetoacetyl-[acp] <=> (3R)-3-Hydroxybutanoyl-[acyl-carrier protein]. (3R)-3-Hydroxybutanoyl-[acyl-carrier protein] + NADP+ <=> Acetoacetyl-[acp] + NADPH + H+ (R04533, EC 1.1.1.100). Catalysed by 3-oxoacyl-[acyl-carrier protein] reductase: Metme_1089, Metme_4177.
(3) (3R)-3-Hydroxybutanoyl-[acyl-carrier protein] <=> But-2-enoyl-[acyl-carrier protein]. (3R)-3-Hydroxybutanoyl-[acyl-carrier protein] <=> But-2-enoyl-[acyl-carrier protein] + H2O (R04428, EC 4.2.1.59). Catalysed by 3-hydroxyacyl-[acyl-carrier protein] dehydratase / trans-2-decenoyl-[acyl-carrier protein] isomerase: Metme_2449; 3-hydroxyacyl-[acyl-carrier-protein] dehydratase: Metme_2640.
(4) But-2-enoyl-[acyl-carrier protein] <=> Butyryl-[acp]. Butyryl-[acp] + NAD+ <=> But-2-enoyl-[acyl-carrier protein] + NADH + H+ (R04429, EC 1.3.1.9). Catalysed by enoyl-[acyl-carrier protein] reductase / trans-2-enoyl-CoA reductase (NAD+): Metme_3885.
(5) Butyryl-[acp] + Malonyl-[acyl-carrier protein] <=> 3-Oxohexanoyl-[acp]. Butyryl-[acp] + Malonyl-[acyl-carrier protein] <=> 3-Oxohexanoyl-[acp] + CO2 + Acyl-carrier protein (R04952, EC 2.3.1.179, 2.3.1.41). Catalysed by 3-oxoacyl-[acyl-carrier-protein] synthase I: Metme_0336, Metme_2450, Metme_4175; 3-oxoacyl-[acyl-carrier-protein] synthase II: Metme_3490, Metme_4178.
(6) 3-Oxohexanoyl-[acp] <=> (3R)-3-Hydroxyhexanoyl-[acyl-carrier protein]. (3R)-3-Hydroxyhexanoyl-[acyl-carrier protein] + NADP+ <=> 3-Oxohexanoyl-[acp] + NADPH + H+ (R04953, EC 1.1.1.100). Catalysed by 3-oxoacyl-[acyl-carrier protein] reductase: Metme_1089, Metme_4177.
(7) (3R)-3-Hydroxyhexanoyl-[acyl-carrier protein] <=> trans-Hex-2-enoyl-[acp]. (3R)-3-Hydroxyhexanoyl-[acyl-carrier protein] <=> trans-Hex-2-enoyl-[acp] + H2O (R04954, EC 4.2.1.59). Catalysed by 3-hydroxyacyl-[acyl-carrier protein] dehydratase / trans-2-decenoyl-[acyl-carrier protein] isomerase: Metme_2449; 3-hydroxyacyl-[acyl-carrier-protein] dehydratase: Metme_2640.
(8) trans-Hex-2-enoyl-[acp] <=> Hexanoyl-[acp]. Hexanoyl-[acp] + NAD+ <=> trans-Hex-2-enoyl-[acp] + NADH + H+ (R04955, EC 1.3.1.9). Catalysed by enoyl-[acyl-carrier protein] reductase / trans-2-enoyl-CoA reductase (NAD+): Metme_3885.
(9) Hexanoyl-[acp] + Malonyl-[acyl-carrier protein] <=> 3-Oxooctanoyl-[acp]. Hexanoyl-[acp] + Malonyl-[acyl-carrier protein] <=> 3-Oxooctanoyl-[acp] + CO2 + Acyl-carrier protein (R04957, EC 2.3.1.179, 2.3.1.41). Catalysed by 3-oxoacyl-[acyl-carrier-protein] synthase I: Metme_0336, Metme_2450, Metme_4175; 3-oxoacyl-[acyl-carrier-protein] synthase II: Metme_3490, Metme_4178.
(10) 3-Oxooctanoyl-[acp] <=> (3R)-3-Hydroxyoctanoyl-[acyl-carrier protein]. (3R)-3-Hydroxyoctanoyl-[acyl-carrier protein] + NADP+ <=> 3-Oxooctanoyl-[acp] + NADPH + H+ (R04536, EC 1.1.1.100). Catalysed by 3-oxoacyl-[acyl-carrier protein] reductase: Metme_1089, Metme_4177.
(11) (3R)-3-Hydroxyoctanoyl-[acyl-carrier protein] <=> trans-Oct-2-enoyl-[acp]. (3R)-3-Hydroxyoctanoyl-[acyl-carrier protein] <=> trans-Oct-2-enoyl-[acp] + H2O (R04537, EC 4.2.1.59). Catalysed by 3-hydroxyacyl-[acyl-carrier protein] dehydratase / trans-2-decenoyl-[acyl-carrier protein] isomerase: Metme_2449; 3-hydroxyacyl-[acyl-carrier-protein] dehydratase: Metme_2640.
(12) trans-Oct-2-enoyl-[acp] <=> Octanoyl-[acp]. Octanoyl-[acp] + NAD+ <=> trans-Oct-2-enoyl-[acp] + NADH + H+ (R04958, EC 1.3.1.9). Catalysed by enoyl-[acyl-carrier protein] reductase / trans-2-enoyl-CoA reductase (NAD+): Metme_3885.
(13) Octanoyl-[acp] + Malonyl-[acyl-carrier protein] <=> 3-Oxodecanoyl-[acp]. Octanoyl-[acp] + Malonyl-[acyl-carrier protein] <=> 3-Oxodecanoyl-[acp] + CO2 + Acyl-carrier protein (R04960, EC 2.3.1.179, 2.3.1.41). Catalysed by 3-oxoacyl-[acyl-carrier-protein] synthase I: Metme_0336, Metme_2450, Metme_4175; 3-oxoacyl-[acyl-carrier-protein] synthase II: Metme_3490, Metme_4178.
(14) 3-Oxodecanoyl-[acp] <=> (3R)-3-Hydroxydecanoyl-[acyl-carrier protein]. (3R)-3-Hydroxydecanoyl-[acyl-carrier protein] + NADP+ <=> 3-Oxodecanoyl-[acp] + NADPH (R04534, EC 1.1.1.100). Catalysed by 3-oxoacyl-[acyl-carrier protein] reductase: Metme_1089, Metme_4177.
(15) (3R)-3-Hydroxydecanoyl-[acyl-carrier protein] <=> trans-Dec-2-enoyl-[acp]. (3R)-3-Hydroxydecanoyl-[acyl-carrier protein] <=> trans-Dec-2-enoyl-[acp] + H2O (R04535, EC 4.2.1.59). Catalysed by 3-hydroxyacyl-[acyl-carrier protein] dehydratase / trans-2-decenoyl-[acyl-carrier protein] isomerase: Metme_2449; 3-hydroxyacyl-[acyl-carrier-protein] dehydratase: Metme_2640.
(16) trans-Dec-2-enoyl-[acp] <=> Decanoyl-[acp]. Decanoyl-[acp] + NAD+ <=> trans-Dec-2-enoyl-[acp] + NADH + H+ (R04961, EC 1.3.1.9). Catalysed by enoyl-[acyl-carrier protein] reductase / trans-2-enoyl-CoA reductase (NAD+): Metme_3885.
(17) Decanoyl-[acp] + Malonyl-[acyl-carrier protein] <=> 3-Oxododecanoyl-[acp]. Decanoyl-[acp] + Malonyl-[acyl-carrier protein] <=> 3-Oxododecanoyl-[acp] + CO2 + Acyl-carrier protein (R04963, EC 2.3.1.179, 2.3.1.41). Catalysed by 3-oxoacyl-[acyl-carrier-protein] synthase I: Metme_0336, Metme_2450, Metme_4175; 3-oxoacyl-[acyl-carrier-protein] synthase II: Metme_3490, Metme_4178.
(18) 3-Oxododecanoyl-[acp] <=> (3R)-3-Hydroxydodecanoyl-[acyl-carrier protein]. (3R)-3-Hydroxydodecanoyl-[acyl-carrier protein] + NADP+ <=> 3-Oxododecanoyl-[acp] + NADPH + H+ (R04964, EC 1.1.1.100). Catalysed by 3-oxoacyl-[acyl-carrier protein] reductase: Metme_1089, Metme_4177.
(19) (3R)-3-Hydroxydodecanoyl-[acyl-carrier protein] <=> trans-Dodec-2-enoyl-[acp]. (3R)-3-Hydroxydodecanoyl-[acyl-carrier protein] <=> trans-Dodec-2-enoyl-[acp] + H2O (R04965, EC 4.2.1.59). Catalysed by 3-hydroxyacyl-[acyl-carrier protein] dehydratase / trans-2-decenoyl-[acyl-carrier protein] isomerase: Metme_2449; 3-hydroxyacyl-[acyl-carrier-protein] dehydratase: Metme_2640.
(20) trans-Dodec-2-enoyl-[acp] <=> Dodecanoyl-[acyl-carrier protein]. Dodecanoyl-[acyl-carrier protein] + NAD+ <=> trans-Dodec-2-enoyl-[acp] + NADH + H+ (R04724, EC 1.3.1.9). Catalysed by enoyl-[acyl-carrier protein] reductase / trans-2-enoyl-CoA reductase (NAD+): Metme_3885.
(21) Dodecanoyl-[acyl-carrier protein] + Malonyl-[acyl-carrier protein] <=> 3-Oxotetradecanoyl-[acp]. Dodecanoyl-[acyl-carrier protein] + Malonyl-[acyl-carrier protein] <=> 3-Oxotetradecanoyl-[acp] + CO2 + Acyl-carrier protein (R04726, EC 2.3.1.179, 2.3.1.41). Catalysed by 3-oxoacyl-[acyl-carrier-protein] synthase I: Metme_0336, Metme_2450, Metme_4175; 3-oxoacyl-[acyl-carrier-protein] synthase II: Metme_3490, Metme_4178.
(22) 3-Oxotetradecanoyl-[acp] <=> (3R)-3-Hydroxytetradecanoyl-[acyl-carrier protein]. (3R)-3-Hydroxytetradecanoyl-[acyl-carrier protein] + NADP+ <=> 3-Oxotetradecanoyl-[acp] + NADPH + H+ (R04566, EC 1.1.1.100). Catalysed by 3-oxoacyl-[acyl-carrier protein] reductase: Metme_1089, Metme_4177.
(23) (3R)-3-Hydroxytetradecanoyl-[acyl-carrier protein] <=> trans-Tetradec-2-enoyl-[acp]. (3R)-3-Hydroxytetradecanoyl-[acyl-carrier protein] <=> trans-Tetradec-2-enoyl-[acp] + H2O (R04568, EC 4.2.1.59). Catalysed by 3-hydroxyacyl-[acyl-carrier protein] dehydratase / trans-2-decenoyl-[acyl-carrier protein] isomerase: Metme_2449; 3-hydroxyacyl-[acyl-carrier-protein] dehydratase: Metme_2640.
(24) trans-Tetradec-2-enoyl-[acp] <=> Tetradecanoyl-[acp]. Tetradecanoyl-[acp] + NAD+ <=> trans-Tetradec-2-enoyl-[acp] + NADH + H+ (R04966, EC 1.3.1.9). Catalysed by enoyl-[acyl-carrier protein] reductase / trans-2-enoyl-CoA reductase (NAD+): Metme_3885.
(25) Tetradecanoyl-[acp] + Malonyl-[acyl-carrier protein] <=> 3-Oxohexadecanoyl-[acp]. Tetradecanoyl-[acp] + Malonyl-[acyl-carrier protein] <=> 3-Oxohexadecanoyl-[acp] + CO2 + Acyl-carrier protein (R04968, EC 2.3.1.179, 2.3.1.41). Catalysed by 3-oxoacyl-[acyl-carrier-protein] synthase I: Metme_0336, Metme_2450, Metme_4175; 3-oxoacyl-[acyl-carrier-protein] synthase II: Metme_3490, Metme_4178.
(26) 3-Oxohexadecanoyl-[acp] <=> (3R)-3-Hydroxypalmitoyl-[acyl-carrier protein]. (3R)-3-Hydroxypalmitoyl-[acyl-carrier protein] + NADP+ <=> 3-Oxohexadecanoyl-[acp] + NADPH + H+ (R04543, EC 1.1.1.100). Catalysed by 3-oxoacyl-[acyl-carrier protein] reductase: Metme_1089, Metme_4177.
(27) (3R)-3-Hydroxypalmitoyl-[acyl-carrier protein] <=> trans-Hexadec-2-enoyl-[acp]. (3R)-3-Hydroxypalmitoyl-[acyl-carrier protein] <=> trans-Hexadec-2-enoyl-[acp] + H2O (R04544, EC 4.2.1.59). Catalysed by 3-hydroxyacyl-[acyl-carrier protein] dehydratase / trans-2-decenoyl-[acyl-carrier protein] isomerase: Metme_2449; 3-hydroxyacyl-[acyl-carrier-protein] dehydratase: Metme_2640.
(28) trans-Hexadec-2-enoyl-[acp] <=> Hexadecanoyl-[acp]. Hexadecanoyl-[acp] + NAD+ <=> trans-Hexadec-2-enoyl-[acp] + NADH + H+ (R04969, EC 1.3.1.9). Catalysed by enoyl-[acyl-carrier protein] reductase / trans-2-enoyl-CoA reductase (NAD+): Metme_3885.

## Citrate cycle (TCA cycle, Krebs cycle) (module M00009, complete in this genome)
(1) Acetyl-CoA + Oxaloacetate <=> Citrate. Citrate + CoA <=> Acetyl-CoA + H2O + Oxaloacetate (R00351, EC 2.3.3.1). Catalysed by citrate synthase: Metme_0307, Metme_2137.
(2) Citrate <=> Isocitrate. Citrate <=> cis-Aconitate + H2O (R01325, EC 4.2.1.3). Catalysed by aconitate hydratase 2 / 2-methylisocitrate dehydratase: Metme_2548. Then: Isocitrate <=> cis-Aconitate + H2O (R01900, EC 4.2.1.3). Catalysed by aconitate hydratase 2 / 2-methylisocitrate dehydratase: Metme_2548. Alternatively: Citrate <=> Isocitrate (R01324, EC 4.2.1.3). Catalysed by aconitate hydratase 2 / 2-methylisocitrate dehydratase: Metme_2548.
(3) Isocitrate <=> 2-Oxoglutarate. Isocitrate + NADP+ <=> Oxalosuccinate + NADPH + H+ (R01899, EC 1.1.1.42). Catalysed by isocitrate dehydrogenase: Metme_4271. Then: Oxalosuccinate <=> 2-Oxoglutarate + CO2 (R00268, EC 1.1.1.42). Catalysed by isocitrate dehydrogenase: Metme_4271. Alternatively: Isocitrate + NADP+ <=> 2-Oxoglutarate + CO2 + NADPH + H+ (R00267, EC 1.1.1.42). Catalysed by isocitrate dehydrogenase: Metme_4271. Alternatively: Isocitrate + NAD+ <=> 2-Oxoglutarate + CO2 + NADH + H+ (R00709, EC 1.1.1.41). Catalysed by isocitrate dehydrogenase (NAD+): Metme_2550.
(4) 2-Oxoglutarate + Enzyme N6-(lipoyl)lysine => [Dihydrolipoyllysine-residue succinyltransferase] S-succinyldihydrolipoyllysine. 2-Oxoglutarate + Thiamin diphosphate <=> 3-Carboxy-1-hydroxypropyl-ThPP + CO2 (R00621, EC 1.2.4.2). Catalysed by 2-oxoglutarate dehydrogenase E1 component: Metme_1900. Then: 3-Carboxy-1-hydroxypropyl-ThPP + Enzyme N6-(lipoyl)lysine <=> [Dihydrolipoyllysine-residue succinyltransferase] S-succinyldihydrolipoyllysine + Thiamin diphosphate (R03316, EC 1.2.4.2). Catalysed by 2-oxoglutarate dehydrogenase E1 component: Metme_1900. Alternatively: 2-Oxoglutarate + Enzyme N6-(lipoyl)lysine <=> [Dihydrolipoyllysine-residue succinyltransferase] S-succinyldihydrolipoyllysine + CO2 (R01700, EC 1.2.4.2). Catalysed by 2-oxoglutarate dehydrogenase E1 component: Metme_1900.
(5) [Dihydrolipoyllysine-residue succinyltransferase] S-succinyldihydrolipoyllysine => Succinyl-CoA + Enzyme N6-(dihydrolipoyl)lysine. Succinyl-CoA + Enzyme N6-(dihydrolipoyl)lysine <=> CoA + [Dihydrolipoyllysine-residue succinyltransferase] S-succinyldihydrolipoyllysine (R02570, EC 2.3.1.61). Catalysed by 2-oxoglutarate dehydrogenase E2 component (dihydrolipoamide succinyltransferase): Metme_1899.
(6) Enzyme N6-(dihydrolipoyl)lysine <=> Enzyme N6-(lipoyl)lysine. Enzyme N6-(dihydrolipoyl)lysine + NAD+ <=> Enzyme N6-(lipoyl)lysine + NADH + H+ (R07618, EC 1.8.1.4). Catalysed by dihydrolipoyl dehydrogenase: Metme_4454.
(7) Succinyl-CoA <=> Succinate. ATP + Succinate + CoA <=> ADP + Orthophosphate + Succinyl-CoA (R00405, EC 6.2.1.5). Catalysed by succinyl-CoA synthetase alpha subunit: Metme_0541; succinyl-CoA synthetase beta subunit: Metme_0542.
(8) Succinate <=> Fumarate. Quinone + Succinate <=> Hydroquinone + Fumarate (R02164, EC 1.3.5.1). Catalysed by succinate dehydrogenase flavoprotein subunit: Metme_2141; succinate dehydrogenase iron-sulfur subunit: Metme_2142; succinate dehydrogenase cytochrome b subunit: Metme_2139; succinate dehydrogenase membrane anchor subunit: Metme_2140.
(9) Fumarate <=> (S)-Malate. (S)-Malate <=> Fumarate + H2O (R01082, EC 4.2.1.2). Catalysed by fumarate hydratase, class I: Metme_4526.
(10) (S)-Malate <=> Oxaloacetate. (S)-Malate + NAD+ <=> Oxaloacetate + NADH + H+ (R00342, EC 1.1.1.37). Catalysed by malate dehydrogenase: Metme_2714.

## Tetrahydrofolate biosynthesis, GTP => THF (module M00126, complete in this genome)
(1) GTP <=> Formamidopyrimidine nucleoside triphosphate. GTP + H2O <=> Formamidopyrimidine nucleoside triphosphate (R00428, EC 3.5.4.16). Catalysed by GTP cyclohydrolase IA: Metme_1077.
(2) Formamidopyrimidine nucleoside triphosphate <=> 2,5-Diaminopyrimidine nucleoside triphosphate. Formamidopyrimidine nucleoside triphosphate + H2O <=> 2,5-Diaminopyrimidine nucleoside triphosphate + Formate (R05046, EC 3.5.4.16). Catalysed by GTP cyclohydrolase IA: Metme_1077.
(3) 2,5-Diaminopyrimidine nucleoside triphosphate <=> 2,5-Diamino-6-(5'-triphosphoryl-3',4'-trihydroxy-2'-oxopentyl)-amino-4-oxopyrimidine (R05048, EC 3.5.4.16). Catalysed by GTP cyclohydrolase IA: Metme_1077.
(4) 2,5-Diamino-6-(5'-triphosphoryl-3',4'-trihydroxy-2'-oxopentyl)-amino-4-oxopyrimidine <=> 7,8-Dihydroneopterin 3'-triphosphate. 7,8-Dihydroneopterin 3'-triphosphate + H2O <=> 2,5-Diamino-6-(5'-triphosphoryl-3',4'-trihydroxy-2'-oxopentyl)-amino-4-oxopyrimidine (R04639, EC 3.5.4.16). Catalysed by GTP cyclohydrolase IA: Metme_1077.
(5) 7,8-Dihydroneopterin 3'-triphosphate <=> Dihydroneopterin phosphate. Reaction R04638. No gene is listed for this step.
(6) Dihydroneopterin phosphate <=> 7,8-Dihydroneopterin. Reaction R04621. No gene is listed for this step.
Alternative to steps 5-6: 7,8-Dihydroneopterin 3'-triphosphate <=> 7,8-Dihydroneopterin. 7,8-Dihydroneopterin 3'-triphosphate + 3 H2O <=> 7,8-Dihydroneopterin + 3 Orthophosphate (R04620, EC 3.1.3.1). Catalysed by alkaline phosphatase: Metme_3269; alkaline phosphatase D: Metme_2987.
(7) 7,8-Dihydroneopterin <=> 6-(Hydroxymethyl)-7,8-dihydropterin. 7,8-Dihydroneopterin <=> Glycolaldehyde + 6-(Hydroxymethyl)-7,8-dihydropterin (R03504, EC 4.1.2.25). Catalysed by 7,8-dihydroneopterin aldolase/epimerase/oxygenase: Metme_0751.
(8) 6-(Hydroxymethyl)-7,8-dihydropterin <=> 6-Hydroxymethyl-7,8-dihydropterin diphosphate. ATP + 6-(Hydroxymethyl)-7,8-dihydropterin <=> AMP + 6-Hydroxymethyl-7,8-dihydropterin diphosphate (R03503, EC 2.7.6.3). Catalysed by 2-amino-4-hydroxy-6-hydroxymethyldihydropteridine diphosphokinase: Metme_0357, Metme_0750.
(9) From the product of step 7: 6-(Hydroxymethyl)-7,8-dihydropterin <=> Dihydropteroate. 6-(Hydroxymethyl)-7,8-dihydropterin + 4-Aminobenzoate <=> Dihydropteroate + H2O (R03066, EC 2.5.1.15). Catalysed by dihydropteroate synthase: Metme_2622.
(10) From the product of step 8: 6-Hydroxymethyl-7,8-dihydropterin diphosphate <=> Dihydropteroate. 6-Hydroxymethyl-7,8-dihydropterin diphosphate + 4-Aminobenzoate <=> Diphosphate + Dihydropteroate (R03067, EC 2.5.1.15). Catalysed by dihydropteroate synthase: Metme_2622.
(11) Dihydropteroate <=> Dihydrofolate. ATP + Dihydropteroate + L-Glutamate <=> ADP + Orthophosphate + Dihydrofolate (R02237, EC 6.3.2.12, 6.3.2.17). Catalysed by dihydrofolate synthase / folylpolyglutamate synthase: Metme_0608.
(12) Dihydrofolate <=> Tetrahydrofolate. Tetrahydrofolate + NAD+ <=> Dihydrofolate + NADH + H+ (R00936, EC 1.5.1.3). Catalysed by dihydrofolate reductase: Metme_4551. Alternatively: Tetrahydrofolate + NADP+ <=> Dihydrofolate + NADPH + H+ (R00939, EC 1.5.1.3). Catalysed by dihydrofolate reductase: Metme_4551.

## Pentose phosphate pathway (Pentose phosphate cycle) (module M00004, complete in this genome)
(1) beta-D-Glucose 6-phosphate <=> D-Glucono-1,5-lactone 6-phosphate. beta-D-Glucose 6-phosphate + NADP+ <=> D-Glucono-1,5-lactone 6-phosphate + NADPH + H+ (R02736, EC 1.1.1.363, 1.1.1.49). Catalysed by glucose-6-phosphate 1-dehydrogenase: Metme_0553, Metme_0649, Metme_0813, Metme_2910. Alternatively: beta-D-Glucose 6-phosphate + NAD+ <=> D-Glucono-1,5-lactone 6-phosphate + NADH + H+ (R10907, EC 1.1.1.363). Catalysed by glucose-6-phosphate 1-dehydrogenase: Metme_0553, Metme_0649, Metme_0813, Metme_2910.
(2) D-Glucono-1,5-lactone 6-phosphate <=> 6-Phospho-D-gluconate. D-Glucono-1,5-lactone 6-phosphate + H2O <=> 6-Phospho-D-gluconate (R02035, EC 3.1.1.31). Catalysed by 6-phosphogluconolactonase: Metme_2911; 6-phosphogluconolactonase: Metme_0183.
(3) 6-Phospho-D-gluconate <=> D-Ribulose 5-phosphate. 6-Phospho-D-gluconate + NADP+ <=> D-Ribulose 5-phosphate + CO2 + NADPH + H+ (R01528, EC 1.1.1.44). Catalysed by 6-phosphogluconate dehydrogenase: Metme_0651, Metme_2919. Alternatively: 6-Phospho-D-gluconate + NAD+ <=> D-Ribulose 5-phosphate + CO2 + NADH + H+ (R10221, EC 1.1.1.343). Catalysed by 6-phosphogluconate dehydrogenase: Metme_0651, Metme_2919.
(4) D-Ribulose 5-phosphate <=> D-Xylulose 5-phosphate (R01529, EC 5.1.3.1). Catalysed by ribulose-phosphate 3-epimerase: Metme_2926.
(5) From the product of step 3: D-Ribulose 5-phosphate <=> D-Ribose 5-phosphate. D-Ribose 5-phosphate <=> D-Ribulose 5-phosphate (R01056, EC 5.3.1.6). Catalysed by ribose 5-phosphate isomerase A: Metme_1134, Metme_2563.
(6) D-Ribose 5-phosphate + D-Xylulose 5-phosphate <=> Sedoheptulose 7-phosphate + D-Glyceraldehyde 3-phosphate. Sedoheptulose 7-phosphate + D-Glyceraldehyde 3-phosphate <=> D-Ribose 5-phosphate + D-Xylulose 5-phosphate (R01641, EC 2.2.1.1). Catalysed by transketolase: Metme_0743, Metme_4078.
(7) Sedoheptulose 7-phosphate + D-Glyceraldehyde 3-phosphate <=> D-Erythrose 4-phosphate + D-Fructose 6-phosphate (R08575, EC 2.2.1.2). Catalysed by transaldolase: Metme_4076.
(8) D-Erythrose 4-phosphate + D-Xylulose 5-phosphate <=> D-Fructose 6-phosphate + D-Glyceraldehyde 3-phosphate. D-Fructose 6-phosphate + D-Glyceraldehyde 3-phosphate <=> D-Erythrose 4-phosphate + D-Xylulose 5-phosphate (R01067, EC 2.2.1.1). Catalysed by transketolase: Metme_0743, Metme_4078.
(9) D-Fructose 6-phosphate <=> alpha-D-Glucose 6-phosphate. alpha-D-Glucose 6-phosphate <=> D-Fructose 6-phosphate (R13199, EC 5.3.1.9). Catalysed by glucose-6-phosphate isomerase: Metme_0451, Metme_0650.
(10) alpha-D-Glucose 6-phosphate <=> beta-D-Glucose 6-phosphate (R02739, EC 5.1.3.15, 5.3.1.9). Catalysed by glucose-6-phosphate 1-epimerase: Metme_4466; glucose-6-phosphate isomerase: Metme_0451, Metme_0650.

## Heme biosynthesis, plants and bacteria, glutamate => heme (module M00121, complete in this genome)
(1) L-Glutamate <=> L-Glutamyl-tRNA(Glu). tRNA(Glu) + L-Glutamate + ATP <=> L-Glutamyl-tRNA(Glu) + Diphosphate + AMP (R05578, EC 6.1.1.17). Catalysed by glutamyl-tRNA synthetase: Metme_3892.
(2) L-Glutamyl-tRNA(Glu) <=> (S)-4-Amino-5-oxopentanoate. L-Glutamyl-tRNA(Glu) + NADPH + H+ <=> (S)-4-Amino-5-oxopentanoate + tRNA(Glu) + NADP+ (R04109, EC 1.2.1.70). Catalysed by glutamyl-tRNA reductase: Metme_3837.
(3) (S)-4-Amino-5-oxopentanoate <=> 5-Aminolevulinate. 5-Aminolevulinate <=> (S)-4-Amino-5-oxopentanoate (R02272, EC 5.4.3.8). Catalysed by glutamate-1-semialdehyde 2,1-aminomutase: Metme_4612.
(4) 5-Aminolevulinate <=> Porphobilinogen. 2 5-Aminolevulinate <=> Porphobilinogen + 2 H2O (R00036, EC 4.2.1.24). Catalysed by porphobilinogen synthase: Metme_4085.
(5) Porphobilinogen <=> Hydroxymethylbilane. 4 Porphobilinogen + H2O <=> Hydroxymethylbilane + 4 Ammonia (R00084, EC 2.5.1.61). Catalysed by hydroxymethylbilane synthase: Metme_4113.
(6) Hydroxymethylbilane <=> Uroporphyrinogen III. Hydroxymethylbilane <=> Uroporphyrinogen III + H2O (R03165, EC 4.2.1.75). Catalysed by uroporphyrinogen-III synthase: Metme_4114.
(7) Uroporphyrinogen III <=> Coproporphyrinogen III. Uroporphyrinogen III <=> Coproporphyrinogen III + 4 CO2 (R03197, EC 4.1.1.37). Catalysed by uroporphyrinogen decarboxylase: Metme_0424.
(8) Coproporphyrinogen III <=> Protoporphyrinogen IX. Coproporphyrinogen III + Oxygen <=> Protoporphyrinogen IX + 2 CO2 + 2 H2O (R03220, EC 1.3.3.3). Catalysed by coproporphyrinogen III oxidase: Metme_0156. Alternatively: Coproporphyrinogen III + 2 S-Adenosyl-L-methionine <=> Protoporphyrinogen IX + 2 CO2 + 2 L-Methionine + 2 5'-Deoxyadenosine (R06895, EC 1.3.98.3). Catalysed by oxygen-independent coproporphyrinogen III oxidase: Metme_2342.
(9) Protoporphyrinogen IX <=> Protoporphyrin. Protoporphyrinogen IX + 3 Quinone <=> Protoporphyrin + 3 Hydroquinone (R09489, EC 1.3.5.3). Catalysed by menaquinone-dependent protoporphyrinogen oxidase: Metme_3250. Alternatively: Protoporphyrinogen IX + 3 Acceptor <=> Protoporphyrin + 3 Reduced acceptor (R12605, EC 1.3.99.-). Catalysed by protoporphyrinogen IX oxidase: Metme_1345.
(10) Protoporphyrin <=> Heme. Protoporphyrin + Fe2+ <=> Heme + 2 H+ (R00310, EC 4.98.1.1). Catalysed by protoporphyrin/coproporphyrin ferrochelatase: Metme_1078.

## Valine/isoleucine biosynthesis, pyruvate => valine / 2-oxobutanoate => isoleucine (module M00019, complete in this genome)
(1) Pyruvate <=> (S)-2-Acetolactate. (S)-2-Acetolactate + CO2 <=> 2 Pyruvate (R00226, EC 2.2.1.6). Catalysed by acetolactate synthase I/II/III large subunit: Metme_0952, Metme_1122; acetolactate synthase I/III small subunit: Metme_0951.
(2) (S)-2-Acetolactate <=> 3-Hydroxy-3-methyl-2-oxobutanoic acid (R05071, EC 1.1.1.86). Catalysed by ketol-acid reductoisomerase: Metme_0950.
(3) 3-Hydroxy-3-methyl-2-oxobutanoic acid => (R)-2,3-Dihydroxy-3-methylbutanoate. (R)-2,3-Dihydroxy-3-methylbutanoate + NADP+ <=> 3-Hydroxy-3-methyl-2-oxobutanoic acid + NADPH + H+ (R04440, EC 1.1.1.86). Catalysed by ketol-acid reductoisomerase: Metme_0950.
Alternative to steps 2-3: (S)-2-Acetolactate => (R)-2,3-Dihydroxy-3-methylbutanoate. (R)-2,3-Dihydroxy-3-methylbutanoate + NADP+ <=> (S)-2-Acetolactate + NADPH + H+ (R04439, EC 1.1.1.86). Catalysed by ketol-acid reductoisomerase: Metme_0950.
(4) (R)-2,3-Dihydroxy-3-methylbutanoate <=> 3-Methyl-2-oxobutanoic acid. (R)-2,3-Dihydroxy-3-methylbutanoate <=> 3-Methyl-2-oxobutanoic acid + H2O (R04441, EC 4.2.1.9). Catalysed by dihydroxy-acid dehydratase: Metme_2559.
(5) 3-Methyl-2-oxobutanoic acid <=> L-Valine. L-Valine + 2-Oxoglutarate <=> 3-Methyl-2-oxobutanoic acid + L-Glutamate (R01214, EC 2.6.1.42). Catalysed by branched-chain amino acid aminotransferase: Metme_2103, Metme_2569.
(6) New starting compound: 2-Oxobutanoate <=> (S)-2-Aceto-2-hydroxybutanoate. Pyruvate + 2-Oxobutanoate <=> (S)-2-Aceto-2-hydroxybutanoate + CO2 (R08648, EC 2.2.1.6). Catalysed by acetolactate synthase I/II/III large subunit: Metme_0952, Metme_1122; acetolactate synthase I/III small subunit: Metme_0951.
(7) (S)-2-Aceto-2-hydroxybutanoate <=> (R)-3-Hydroxy-3-methyl-2-oxopentanoate (R05069, EC 1.1.1.86). Catalysed by ketol-acid reductoisomerase: Metme_0950.
(8) (R)-3-Hydroxy-3-methyl-2-oxopentanoate => (R)-2,3-Dihydroxy-3-methylpentanoate. (R)-2,3-Dihydroxy-3-methylpentanoate + NADP+ <=> (R)-3-Hydroxy-3-methyl-2-oxopentanoate + NADPH + H+ (R05068, EC 1.1.1.86). Catalysed by ketol-acid reductoisomerase: Metme_0950.
(9) (R)-2,3-Dihydroxy-3-methylpentanoate <=> (S)-3-Methyl-2-oxopentanoic acid. (R)-2,3-Dihydroxy-3-methylpentanoate <=> (S)-3-Methyl-2-oxopentanoic acid + H2O (R05070, EC 4.2.1.9). Catalysed by dihydroxy-acid dehydratase: Metme_2559.
(10) (S)-3-Methyl-2-oxopentanoic acid <=> L-Isoleucine. L-Isoleucine + 2-Oxoglutarate <=> (S)-3-Methyl-2-oxopentanoic acid + L-Glutamate (R02199, EC 2.6.1.42). Catalysed by branched-chain amino acid aminotransferase: Metme_2103, Metme_2569.

## De novo purine biosynthesis, PRPP + glutamine => IMP (module M00048, complete in this genome)
(1) 5-Phospho-alpha-D-ribose 1-diphosphate + L-Glutamine <=> 5-Phosphoribosylamine. 5-Phosphoribosylamine + Diphosphate + L-Glutamate <=> L-Glutamine + 5-Phospho-alpha-D-ribose 1-diphosphate + H2O (R01072, EC 2.4.2.14). Catalysed by amidophosphoribosyltransferase: Metme_0611.
(2) 5-Phosphoribosylamine <=> 5'-Phosphoribosylglycinamide. ATP + 5-Phosphoribosylamine + Glycine <=> ADP + Orthophosphate + 5'-Phosphoribosylglycinamide (R04144, EC 6.3.4.13). Catalysed by phosphoribosylamine---glycine ligase: Metme_0635.
(3) 5'-Phosphoribosylglycinamide <=> 5'-Phosphoribosyl-N-formylglycinamide. Formate + ATP + 5'-Phosphoribosylglycinamide <=> ADP + Orthophosphate + 5'-Phosphoribosyl-N-formylglycinamide (R06974, EC 6.3.1.21). Catalysed by phosphoribosylglycinamide formyltransferase 2: Metme_1080.
(4) 5'-Phosphoribosyl-N-formylglycinamide <=> 2-(Formamido)-N1-(5'-phosphoribosyl)acetamidine. ATP + 5'-Phosphoribosyl-N-formylglycinamide + L-Glutamine + H2O <=> ADP + Orthophosphate + 2-(Formamido)-N1-(5'-phosphoribosyl)acetamidine + L-Glutamate (R04463, EC 6.3.5.3). Catalysed by phosphoribosylformylglycinamidine synthase: Metme_2830.
(5) 2-(Formamido)-N1-(5'-phosphoribosyl)acetamidine <=> Aminoimidazole ribotide. ATP + 2-(Formamido)-N1-(5'-phosphoribosyl)acetamidine <=> ADP + Orthophosphate + Aminoimidazole ribotide (R04208, EC 6.3.3.1). Catalysed by phosphoribosylformylglycinamidine cyclo-ligase: Metme_0867.
(6) Aminoimidazole ribotide <=> 5-Carboxyamino-1-(5-phospho-D-ribosyl)imidazole. ATP + Aminoimidazole ribotide + HCO3- <=> ADP + Orthophosphate + 5-Carboxyamino-1-(5-phospho-D-ribosyl)imidazole (R07404, EC 6.3.4.18). Catalysed by 5-(carboxyamino)imidazole ribonucleotide synthase: Metme_2359.
(7) 5-Carboxyamino-1-(5-phospho-D-ribosyl)imidazole <=> 1-(5-Phospho-D-ribosyl)-5-amino-4-imidazolecarboxylate (R07405, EC 5.4.99.18). Catalysed by 5-(carboxyamino)imidazole ribonucleotide mutase: Metme_2358.
(8) 1-(5-Phospho-D-ribosyl)-5-amino-4-imidazolecarboxylate <=> 1-(5'-Phosphoribosyl)-5-amino-4-(N-succinocarboxamide)-imidazole. ATP + 1-(5-Phospho-D-ribosyl)-5-amino-4-imidazolecarboxylate + L-Aspartate <=> ADP + Orthophosphate + 1-(5'-Phosphoribosyl)-5-amino-4-(N-succinocarboxamide)-imidazole (R04591, EC 6.3.2.6). Catalysed by phosphoribosylaminoimidazole-succinocarboxamide synthase: Metme_0716.
(9) 1-(5'-Phosphoribosyl)-5-amino-4-(N-succinocarboxamide)-imidazole <=> 1-(5'-Phosphoribosyl)-5-amino-4-imidazolecarboxamide. 1-(5'-Phosphoribosyl)-5-amino-4-(N-succinocarboxamide)-imidazole <=> Fumarate + 1-(5'-Phosphoribosyl)-5-amino-4-imidazolecarboxamide (R04559, EC 4.3.2.2). Catalysed by adenylosuccinate lyase: Metme_3053.
(10) 1-(5'-Phosphoribosyl)-5-amino-4-imidazolecarboxamide <=> 1-(5'-Phosphoribosyl)-5-formamido-4-imidazolecarboxamide. 10-Formyltetrahydrofolate + 1-(5'-Phosphoribosyl)-5-amino-4-imidazolecarboxamide <=> Tetrahydrofolate + 1-(5'-Phosphoribosyl)-5-formamido-4-imidazolecarboxamide (R04560, EC 2.1.2.3). Catalysed by phosphoribosylaminoimidazolecarboxamide formyltransferase / IMP cyclohydrolase: Metme_1471.
(11) 1-(5'-Phosphoribosyl)-5-formamido-4-imidazolecarboxamide <=> IMP. IMP + H2O <=> 1-(5'-Phosphoribosyl)-5-formamido-4-imidazolecarboxamide (R01127, EC 3.5.4.10). Catalysed by phosphoribosylaminoimidazolecarboxamide formyltransferase / IMP cyclohydrolase: Metme_1471.

## Histidine biosynthesis, PRPP => histidine (module M00026, complete in this genome)
(1) 5-Phospho-alpha-D-ribose 1-diphosphate <=> 1-(5-Phospho-D-ribosyl)-ATP. 1-(5-Phospho-D-ribosyl)-ATP + Diphosphate <=> ATP + 5-Phospho-alpha-D-ribose 1-diphosphate (R01071, EC 2.4.2.17). Catalysed by ATP phosphoribosyltransferase: Metme_0696; ATP phosphoribosyltransferase regulatory subunit: Metme_2841.
(2) 1-(5-Phospho-D-ribosyl)-ATP <=> Phosphoribosyl-AMP. 1-(5-Phospho-D-ribosyl)-ATP + H2O <=> Phosphoribosyl-AMP + Diphosphate (R04035, EC 3.6.1.31). Catalysed by phosphoribosyl-ATP pyrophosphohydrolase: Metme_4583.
(3) Phosphoribosyl-AMP <=> 5-(5-Phospho-D-ribosylaminoformimino)-1-(5-phosphoribosyl)-imidazole-4-carboxamide. Phosphoribosyl-AMP + H2O <=> 5-(5-Phospho-D-ribosylaminoformimino)-1-(5-phosphoribosyl)-imidazole-4-carboxamide (R04037, EC 3.5.4.19). Catalysed by phosphoribosyl-AMP cyclohydrolase: Metme_4200.
(4) 5-(5-Phospho-D-ribosylaminoformimino)-1-(5-phosphoribosyl)-imidazole-4-carboxamide <=> N-(5'-Phospho-D-1'-ribulosylformimino)-5-amino-1-(5''-phospho-D-ribosyl)-4-imidazolecarboxamide (R04640, EC 5.3.1.16). Catalysed by phosphoribosylformimino-5-aminoimidazole carboxamide ribotide isomerase: Metme_2269, Metme_4198.
